One subsystem of 1018_or_mb1_mdr_rdr_dp_mb2_lib_bz_fix (JorgeAEP/JorgeEspejel_MasterThesis), a genome-scale metabolic model of an organism or community that the file does not name: 125 reactions and 143 genes.
The model file names no subsystems; reactions are grouped by the subsystem or pathway that their identifiers have in BiGG, VMH, KEGG or MetaCyc, so a group may be only a fragment of its pathway.

reaction | equation | compartment | EC | gene rule | PMID
Acyl-carrier protein synthase | Apoprotein + CoA -> Acyl carrier protein + Adenosine 3',5'-bisphosphate | cytosol | 2.7.8.7 | ALHEKM_02164 or ALHEKM_05439 | -
4-amino-4-deoxychorismate synthase | Chorismate + L-Glutamine -> 4-amino-4-deoxychorismate + L-Glutamate | cytosol | 2.6.1.85 | ALHEKM_00712 or ALHEKM_01469 or ALHEKM_03917 | -
4-aminobenzoate synthase | 4-amino-4-deoxychorismate -> 4-Aminobenzoate + H+ + Pyruvate | cytosol | 4.1.3.38 | ALHEKM_03917 | -
Dihydropteroate synthase | 4-Aminobenzoate + 6-hydroxymethyl-dihydropterin pyrophosphate -> Dihydropteroate + Diphosphate | cytosol | 2.5.1.15 | ALHEKM_03377 | -
Dihydrofolate synthase | ATP + Dihydropteroate + L-Glutamate -> ADP + 7,8-Dihydrofolate + H+ + Phosphate | cytosol | 6.3.2.12, 6.3.2.17 | ALHEKM_02470 | -
Dihydrofolate reductase | 7,8-Dihydrofolate + H+ + NADPH <-> NADP+ + 5,6,7,8-Tetrahydrofolate | cytosol | 1.5.1.3 | ALHEKM_03683 | -
1-deoxy-D-xylulose 5-phosphate synthase | Glyceraldehyde 3-phosphate + H+ + Pyruvate -> CO2 + 1-deoxy-D-xylulose 5-phosphate | cytosol | 2.2.1.7 | ALHEKM_02273 | -
1-deoxy-D-xylulose reductoisomerase | 1-deoxy-D-xylulose 5-phosphate + H+ + NADPH -> 2-C-methyl-D-erythritol 4-phosphate + NADP+ | cytosol | 1.1.1.267 | ALHEKM_03358 | -
2-C-methyl-D-erythritol 4-phosphate cytidylyltransferase | 2-C-methyl-D-erythritol 4-phosphate + CTP + H+ -> 4-(cytidine 5'-diphospho)-2-C-methyl-D-erythritol + Diphosphate | cytosol | 2.7.7.60 | ALHEKM_03331 | -
4-(cytidine 5'-diphospho)-2-C-methyl-D-erythritol kinase | 4-(cytidine 5'-diphospho)-2-C-methyl-D-erythritol + ATP -> 2-phospho-4-(cytidine 5'-diphospho)-2-C-methyl-D-erythritol + ADP + H+ | cytosol | 2.7.1.148 | ALHEKM_01894 | -
2-C-methyl-D-erythritol 2,4-cyclodiphosphate synthase | 2-phospho-4-(cytidine 5'-diphospho)-2-C-methyl-D-erythritol -> 2-C-methyl-D-erythritol 2,4-cyclodiphosphate + CMP | cytosol | 4.6.1.12 | ALHEKM_03332 | -
2C-methyl-D-erythritol 2,4 cyclodiphosphate dehydratase | 2-C-methyl-D-erythritol 2,4-cyclodiphosphate + NADH -> 1-hydroxy-2-methyl-2-(E)-butenyl 4-diphosphate + H2O + NAD+ | cytosol | - | ALHEKM_04049 | -
1-hydroxy-2-methyl-2-(E)-butenyl 4-diphosphate reductase (dmpp) | 1-hydroxy-2-methyl-2-(E)-butenyl 4-diphosphate + H+ + NADH -> Dimethylallyl diphosphate + H2O + NAD+ | cytosol | 1.17.1.2 | ALHEKM_04493 or ALHEKM_04854 | -
Dimethylallyltranstransferase | Dimethylallyl diphosphate + Isopentenyl diphosphate -> Geranyl diphosphate + Diphosphate | cytosol | 2.5.1.1 | ALHEKM_02272 | -
Geranyltranstransferase | Geranyl diphosphate + Isopentenyl diphosphate -> Farnesyl diphosphate + Diphosphate | cytosol | 2.5.1.10 | ALHEKM_02272 | -
Heme O synthase | Farnesyl diphosphate + H2O + Protoheme -> Heme O C49H56FeN4O5 + Diphosphate | cytosol | 2.5.1.- | ALHEKM_01860 | -
Octaprenyl pyrophosphate synthase | Farnesyl diphosphate + 5 Isopentenyl diphosphate -> All-trans-Octaprenyl diphosphate + 5 Diphosphate | cytosol | 2.5.1.90 | ALHEKM_04981 | -
1,4-dihydroxy-2-naphthoate octaprenyltransferase | 1,4-Dihydroxy-2-naphthoate + H+ + All-trans-Octaprenyl diphosphate -> 2-Demethylmenaquinol 8 + CO2 + Diphosphate | cytosol | 2.5.1.74 | - | -
S-adenosylmethione:2-demthylmenaquinole methyltransferase (menaquinone 8) | 2-Demethylmenaquinol 8 + S-Adenosyl-L-methionine -> S-Adenosyl-L-homocysteine + H+ + Menaquinol 8 | cytosol | 2.1.1.163 | ALHEKM_01794 or ALHEKM_04202 or ALHEKM_04954 | -
Hydroxybenzoate octaprenyltransferase | 4-Hydroxybenzoate + All-trans-Octaprenyl diphosphate -> 3-Octaprenyl-4-hydroxybenzoate + Diphosphate | cytosol | 2.5.1.39 | ALHEKM_07267 | -
Octaprenyl-hydroxybenzoate decarboxylase | 3-Octaprenyl-4-hydroxybenzoate + H+ -> 2-Octaprenylphenol + CO2 | cytosol | 4.1.1.98 | - | -
2-Octaprenylphenol hydroxylase | 2-Octaprenylphenol + 0.5 O2 -> 2-Octaprenyl-6-hydroxyphenol | cytosol | - | ALHEKM_04951 | -
2-Octaprenylphenol hydroxylase (NADPH) | 2-Octaprenylphenol + H+ + NADPH + O2 -> 2-Octaprenyl-6-hydroxyphenol + H2O + NADP+ | cytosol | - | ALHEKM_01713 | -
Isopentenyl-diphosphate D-isomerase | Isopentenyl diphosphate <-> Dimethylallyl diphosphate | cytosol | 5.3.3.2 | ALHEKM_00735 | -
1-hydroxy-2-methyl-2-(E)-butenyl 4-diphosphate reductase (ipdp) | 1-hydroxy-2-methyl-2-(E)-butenyl 4-diphosphate + H+ + NADH -> H2O + Isopentenyl diphosphate + NAD+ | cytosol | 1.17.1.2 | ALHEKM_04493 or ALHEKM_04854 | -
Pyridoxine 5'-phosphate synthase | 1-deoxy-D-xylulose 5-phosphate + NAD+ + O-Phospho-4-hydroxy-L-threonine -> CO2 + 2 H2O + H+ + NADH + Pyridoxine 5'-phosphate + Phosphate | cytosol | - | ALHEKM_02163 or ALHEKM_05003 or (ALHEKM_02163 and ALHEKM_05003) or (ALHEKM_02163 and ALHEKM_05545) | -
Pyridoxine 5'-phosphate oxidase | O2 + Pyridoxine 5'-phosphate -> Hydrogen peroxide + Pyridoxal 5'-phosphate | cytosol | 1.4.3.5 | ALHEKM_02537 | -
D-alanine transaminase | D-Alanine + Pyridoxal 5'-phosphate -> Pyridoxamine 5'-phosphate + Pyruvate | cytosol | - | ALHEKM_01470 or ALHEKM_03140 | -
Pyridoxamine 5'-phosphate oxidase | H2O + O2 + Pyridoxamine 5'-phosphate -> Hydrogen peroxide + Ammonium + Pyridoxal 5'-phosphate | cytosol | 1.4.3.5 | ALHEKM_02537 | -
Alanine transaminase | L-Alanine + Pyridoxal 5'-phosphate -> Pyridoxamine 5'-phosphate + Pyruvate | cytosol | - | ALHEKM_01470 or ALHEKM_03140 | -
Pyridoxal 5-phosphate phosphatase | H2O + Pyridoxal 5'-phosphate -> Phosphate + Pyridoxal | cytosol | 3.1.3.74 | ALHEKM_02078 | -
Pyridoxal kinase | ATP + Pyridoxal -> ADP + H+ + Pyridoxal 5'-phosphate | cytosol | 2.7.1.35 | - | -
Pyridoxal 5-phosphate synthase | Glyceraldehyde 3-phosphate + L-Glutamine + D-Ribulose 5-phosphate <-> L-Glutamate + H+ + 3 H2O + Phosphate + Pyridoxal 5'-phosphate | cytosol | 4.3.3.6 | - | -
Gamma-glutamylcysteine synthetase | ATP + L-Cysteine + L-Glutamate -> ADP + Gamma-L-Glutamyl-L-cysteine + H+ + Phosphate | cytosol | 6.3.2.2 | - | -
Glutathione synthetase | ATP + Gamma-L-Glutamyl-L-cysteine + Glycine -> ADP + Reduced glutathione + H+ + Phosphate | cytosol | 6.3.2.3 | ALHEKM_06028 | -
Formaldehyde glutathione ligase (spontaneous) | Formaldehyde + Reduced glutathione <-> Hydroxymethylglutathione | cytosol | 4.4.1.22 | none (spontaneous) | -
Formaldehyde dehydrogenase | Hydroxymethylglutathione + NAD+ <-> S-Formylglutathione + H+ + NADH | cytosol | 1.1.1.284 | ALHEKM_00913 or ALHEKM_04437 | -
S-Formylglutathione hydralase | S-Formylglutathione + H2O -> Formate + Reduced glutathione + H+ | cytosol | 3.1.2.12 | ALHEKM_04439 | -
Glutathione oxidoreductase | Oxidized glutathione + H+ + NADPH <-> 2 Reduced glutathione + NADP+ | cytosol | 1.8.1.7 | ALHEKM_05763 or ALHEKM_06667 | -
Glutamyl-tRNA synthetase | ATP + L-Glutamate + TRNA (Glu) -> AMP + L-Glutamyl-tRNA(Glu) + Diphosphate | cytosol | 6.1.1.17, 6.1.1.24 | ALHEKM_02475 or ALHEKM_03119 | -
Glutamyl-tRNA reductase | L-Glutamyl-tRNA(Glu) + H+ + NADPH -> L-Glutamate 1-semialdehyde + NADP+ + TRNA (Glu) | cytosol | 1.2.1.70 | ALHEKM_04966 | -
Glutamate-1-semialdehyde aminotransferase | L-Glutamate 1-semialdehyde <-> 5-Amino-4-oxopentanoate | cytosol | 5.4.3.8 | ALHEKM_01722 | -
Porphobilinogen synthase | 2 5-Amino-4-oxopentanoate -> 2 H2O + H+ + Porphobilinogen | cytosol | 4.2.1.24 | ALHEKM_06966 | -
Hydroxymethylbilane synthase | H2O + 4 Porphobilinogen -> Hydroxymethylbilane + 4 Ammonium | cytosol | 2.5.1.61, 4.3.1.8 | ALHEKM_02123 | -
Uroporphyrinogen-III synthase | Hydroxymethylbilane -> H2O + Uroporphyrinogen III | cytosol | 4.2.1.75 | ALHEKM_02124 | -
Uroporphyrinogen methyltransferase | 2 S-Adenosyl-L-methionine + Uroporphyrinogen III -> 2 S-Adenosyl-L-homocysteine + Dihydrosirohydrochlorin + H+ | cytosol | 2.1.1.107 | ALHEKM_02125 or ALHEKM_02681 | -
Sirohydrochlorin dehydrogenase (NAD) | Dihydrosirohydrochlorin + NAD+ -> H+ + NADH + Sirohydrochlorin | cytosol | 1.3.1.76 | - | -
Sirohydrochlorin ferrochelatase | Fe2+ + Sirohydrochlorin -> 3 H+ + Siroheme | cytosol | 4.99.1.4 | - | -
Uroporphyrinogen decarboxylase (uroporphyrinogen III) | 4 H+ + Uroporphyrinogen III -> 4 CO2 + Coproporphyrinogen III | cytosol | 4.1.1.37 | ALHEKM_01557 | -
Coproporphyrinogen oxidase (O2 required) | Coproporphyrinogen III + 2 H+ + O2 -> 2 CO2 + 2 H2O + Protoporphyrinogen IX | cytosol | 1.3.3.3 | ALHEKM_03444 | -
Protoporphyrinogen oxidase (aerobic) | 1.5 O2 + Protoporphyrinogen IX -> 3 H2O + Protoporphyrin | cytosol | 1.3.3.4 | ALHEKM_03460 or ALHEKM_04968 or ALHEKM_06968 | -
Ferrochelatase | Fe2+ + Protoporphyrin -> 2 H+ + Protoheme | cytosol | 4.99.1.1 | ALHEKM_03187 | -
Oxygen Independent coproporphyrinogen-III oxidase | 2 S-Adenosyl-L-methionine + Coproporphyrinogen III -> 2 CO2 + 2 5'-Deoxyadenosine + 2 L-Methionine + Protoporphyrinogen IX | cytosol | 1.3.98.3, 1.3.99.22 | ALHEKM_01917 | -
5'-deoxyadenosine nuclosidase | 5'-Deoxyadenosine + H2O -> 5'-deoxyribose + Adenine | cytosol | - | ALHEKM_06046 | -
O-Phospho-4-hydroxy-L-threonine:2-oxoglutarate aminotransferase | L-Glutamate + 2-Oxo-3-hydroxy-4-phosphobutanoate <-> 2-Oxoglutarate + O-Phospho-4-hydroxy-L-threonine | cytosol | 2.6.1.52 | ALHEKM_04489 | -
4-Hydroxy-L-threonine synthase | H2O + O-Phospho-4-hydroxy-L-threonine -> 4-Hydroxy-L-threonine + Phosphate | cytosol | 4.2.3.1 | ALHEKM_05802 | -
4-Hydroxy-L-threonine kinase | 4-Hydroxy-L-threonine + ATP -> ADP + H+ + O-Phospho-4-hydroxy-L-threonine | cytosol | 2.7.1 | - | -
Thiazole phosphate synthesis | ATP + L-Cysteine + 1-deoxy-D-xylulose 5-phosphate + L-Tyrosine -> 4-Hydroxy-benzyl alcohol + 4-Methyl-5-(2-phosphoethyl)-thiazole + L-Alanine + AMP + CO2 + H2O + H+ + Diphosphate | cytosol | - | ALHEKM_03455 or ALHEKM_03759 or ALHEKM_04111 or ALHEKM_05934 or (ALHEKM_03759 and ALHEKM_04111) | -
Thiamine-phosphate diphosphorylase | 2-Methyl-4-amino-5-hydroxymethylpyrimidine diphosphate + 4-Methyl-5-(2-phosphoethyl)-thiazole + H+ -> Diphosphate + Thiamin monophosphate | cytosol | 2.5.1.3 | ALHEKM_03756 or ALHEKM_03760 | -
Thiamine-phosphate kinase | ATP + Thiamin monophosphate -> ADP + Thiamine diphosphate | cytosol | 2.7.4.16 | ALHEKM_01741 or ALHEKM_05934 | -
Thiamin pyrophosphatase | H2O + Thiamine diphosphate -> H+ + Phosphate + Thiamin monophosphate | cytosol | 3.6.1.-, 3.6.1.15 | ALHEKM_06052 | -
Biotin synthase (ala-L producing) | L-Cysteine + Dethiobiotin <-> L-Alanine + Biotin + 2 H+ | cytosol | - | - | -
Adenosyl cobinamide kinase | Adenosyl cobinamide + ATP -> Adenosyl cobinamide phosphate + ADP + H+ | cytosol | 2.7.1.156 | ALHEKM_03303 | -
S-adenosylmethione:2-demethylmenaquinone methyltransferase | 2-Demethylmenaquinone 8 + S-Adenosyl-L-methionine -> S-Adenosyl-L-homocysteine + H+ + Menaquinone 8 | cytosol | - | ALHEKM_04954 or ALHEKM_06156 | -
L-aspartate oxidase | L-Aspartate + Menaquinone 8 -> H+ + Iminoaspartate + Menaquinol 8 | cytosol | - | ALHEKM_04913 | -
Quinolinate synthase | Dihydroxyacetone phosphate + Iminoaspartate -> 2 H2O + Phosphate + Quinolinate | cytosol | 2.5.1.72 | ALHEKM_04918 | -
Nicotinate-nucleotide diphosphorylase (carboxylating) | 2 H+ + 5-Phospho-alpha-D-ribose 1-diphosphate + Quinolinate -> CO2 + Nicotinate D-ribonucleotide + Diphosphate | cytosol | 2.4.2.19 | ALHEKM_00499 or ALHEKM_04919 | -
4-amino-2-methyl-5-phosphomethylpyrimidine synthetase | 5-amino-1-(5-phospho-D-ribosyl)imidazole + H2O + NAD+ -> 4-Amino-2-methyl-5-phosphomethylpyrimidine + 2 Formate + 3 H+ + NADH | cytosol | - | ALHEKM_01640 | -
Phosphomethylpyrimidine kinase | 4-Amino-2-methyl-5-phosphomethylpyrimidine + ATP -> 2-Methyl-4-amino-5-hydroxymethylpyrimidine diphosphate + ADP | cytosol | 2.7.4.7 | ALHEKM_01723 or ALHEKM_03756 | -
2-Methyl-4-amino-5-hydroxymethylpyrimidine diphosphatase | 2-Methyl-4-amino-5-hydroxymethylpyrimidine diphosphate + H2O -> 4-Amino-2-methyl-5-phosphomethylpyrimidine + H+ + Phosphate | cytosol | - | ALHEKM_06052 | -
Aspartate 1-decarboxylase | L-Aspartate + H+ -> Beta-Alanine + CO2 | cytosol | 4.1.1.11, 4.1.1.15 | ALHEKM_05335 or ALHEKM_06696 | -
Pantothenate synthase | Beta-Alanine + ATP + (R)-Pantoate -> AMP + H+ + (R)-Pantothenate + Diphosphate | cytosol | 6.3.2.1 | ALHEKM_04915 | -
Pantothenate kinase | ATP + (R)-Pantothenate -> D-4'-Phosphopantothenate + ADP + H+ | cytosol | 2.7.1.33 | ALHEKM_05755 or ALHEKM_07193 | -
Phosphopantothenate-cysteine ligase | D-4'-Phosphopantothenate + CTP + L-Cysteine -> N-((R)-4-Phosphopantothenoyl)-L-cysteine + CMP + H+ + Diphosphate | cytosol | 6.3.2.5 | ALHEKM_02783 | -
Phosphopantothenoylcysteine decarboxylase | N-((R)-4-Phosphopantothenoyl)-L-cysteine + H+ -> CO2 + Pantetheine 4'-phosphate | cytosol | 4.1.1.36 | ALHEKM_02783 | -
Pantetheine-phosphate adenylyltransferase | ATP + H+ + Pantetheine 4'-phosphate -> Dephospho-CoA + Diphosphate | cytosol | 2.7.7.3 | ALHEKM_01870 | -
Dephospho-CoA kinase | ATP + Dephospho-CoA -> ADP + CoA + H+ | cytosol | 2.7.1.24 | ALHEKM_04986 | -
L-aspartate oxidase | L-Aspartate + Ubiquinone-8 -> H+ + Iminoaspartate + Ubiquinol-8 | cytosol | - | ALHEKM_04913 | -
L-aspartate oxidase | L-Aspartate + Fumarate -> H+ + Iminoaspartate + Succinate | cytosol | 1.5.99 | ALHEKM_04913 | -
L-aspartate oxidase | L-Aspartate + O2 -> Hydrogen peroxide + H+ + Iminoaspartate | cytosol | 1.4.3.16 | ALHEKM_04913 | -
Biotin synthase | S-Adenosyl-L-methionine + Dethiobiotin + Sulfur -> Biotin + 5'-Deoxyadenosine + H+ + L-Methionine | cytosol | 2.8.1.6 | ALHEKM_04118 | -
3,4-Dihydroxy-2-butanone-4-phosphate synthase | D-Ribulose 5-phosphate -> 3,4-dihydroxy-2-butanone 4-phosphate + Formate + H+ | cytosol | 4.1.99.12 | ALHEKM_01122 or ALHEKM_03135 or ALHEKM_03419 | -
Riboflavin synthase | 4-(1-D-Ribitylamino)-5-aminouracil + 3,4-dihydroxy-2-butanone 4-phosphate -> 6,7-Dimethyl-8-(1-D-ribityl)lumazine + 2 H2O + Phosphate | cytosol | 2.5.1.78, 2.5.1.9 | ALHEKM_03134 or ALHEKM_03136 or ALHEKM_04271 or (ALHEKM_03134 and ALHEKM_03136) | -
Riboflavin synthase | 2 6,7-Dimethyl-8-(1-D-ribityl)lumazine -> 4-(1-D-Ribitylamino)-5-aminouracil + Riboflavin | cytosol | 2.5.1.9 | ALHEKM_03134 or ALHEKM_03136 or (ALHEKM_03134 and ALHEKM_03136) | -
Riboflavin kinase | ATP + Riboflavin -> H+ + ADP + FMN | cytosol | 2.7.1.26 | ALHEKM_01997 | -
FMN adenylyltransferase | ATP + FMN + H+ -> FAD + Diphosphate | cytosol | 2.7.7.2 | ALHEKM_01997 or ALHEKM_04475 | -
FMN reductase | FMN + H+ + NADH -> Reduced FMN + NAD+ | cytosol | 1.5.1.-, 1.5.1.36, 1.5.1.39, 1.5.1.41, 1.5.1.42 | ALHEKM_00385 or ALHEKM_01202 or ALHEKM_03734 | -
FMN reductase | FMN + H+ + NADPH -> Reduced FMN + NADP+ | cytosol | 1.5.1.-, 1.5.1.38, 1.5.1.39 | ALHEKM_00385 or ALHEKM_03734 or ALHEKM_05297 | -
2 3 dihydroxybenzoylserine hydrolase | 2,3-dihydroxybenzoylserine + H2O -> 2,3-Dihydroxybenzoate + L-Serine | cytosol | - | - | -
2,3-dihydro-2,3-dihydroxybenzoate dehydrogenase | 2,3-Dihydro-2,3-dihydroxybenzoate + NAD+ <-> 2,3-Dihydroxybenzoate + H+ + NADH | cytosol | 1.3.1.28 | ALHEKM_00317 or ALHEKM_00847 | -
1,4-dihydroxy-2-napthoyl-CoA synthase | H+ + O-Succinylbenzoyl-CoA -> 1,4-dihydroxy-2-napthoyl-CoA + H2O | cytosol | - | ALHEKM_01048 | -
1,4-dihydroxy-2-napthoyl-CoA thioesterase | 1,4-dihydroxy-2-napthoyl-CoA + H2O -> CoA + 1,4-Dihydroxy-2-naphthoate + H+ | cytosol | - | ALHEKM_03131 or ALHEKM_06593 | -
Erythrose 4-phosphate dehydrogenase | D-Erythrose 4-phosphate + H2O + NAD+ <-> 4-Phospho-D-erythronate + 2 H+ + NADH | cytosol | 1.2.1.72 | ALHEKM_06476 | -
Erythronate 4-phosphate (4per) dehydrogenase | 4-Phospho-D-erythronate + NAD+ <-> H+ + NADH + 2-Oxo-3-hydroxy-4-phosphobutanoate | cytosol | 1.1.1.290 | - | -
GDP diphosphokinase | ATP + GDP -> AMP + H+ + Guanosine 3',5'-bis(diphosphate) | cytosol | 2.7.6.5 | ALHEKM_01119 or ALHEKM_01909 or ALHEKM_03338 | -
Guanosine-3',5'-bis(diphosphate) 3'-diphosphatase | H2O + Guanosine 3',5'-bis(diphosphate) -> GDP + Diphosphate | cytosol | 3.1.7.2 | ALHEKM_01119 or ALHEKM_01909 | -
Glutathione hydralase (periplasmic) | Reduced glutathione + H2O -> Cys Gly + L-Glutamate | periplasm | 3.4.19.13 | ALHEKM_04481 | -
GTP cyclohydrolase I | GTP + H2O -> 2-Amino-4-hydroxy-6-(erythro-1,2,3-trihydroxypropyl)dihydropteridine triphosphate + Formate + H+ | cytosol | 3.5.4.16 | ALHEKM_04942 | -
Dihydroneopterin triphosphate pyrophosphatase | 2-Amino-4-hydroxy-6-(erythro-1,2,3-trihydroxypropyl)dihydropteridine triphosphate + H2O -> Dihydroneopterin monophosphate + H+ + Diphosphate | cytosol | 3.6.1.67 | ALHEKM_00735 or ALHEKM_01745 or ALHEKM_02676 or ALHEKM_04944 or ALHEKM_04975 or ALHEKM_04991 or ALHEKM_06804 | -
Dihydroneopterin monophosphate dephosphorylase | Dihydroneopterin monophosphate + H2O -> Dihydroneopterin + Phosphate | cytosol | 3.6.1.- | ALHEKM_01745 or ALHEKM_04975 or ALHEKM_06044 or ALHEKM_06804 | -
Dihydroneopterin aldolase reversible | Dihydroneopterin <-> 6-hydroxymethyl dihydropterin + Glycolaldehyde | cytosol | 4.1.2.25 | ALHEKM_03932 or ALHEKM_05433 | -
6-hydroxymethyl-dihydropterin pyrophosphokinase | 6-hydroxymethyl dihydropterin + ATP -> 6-hydroxymethyl-dihydropterin pyrophosphate + AMP + H+ | cytosol | 2.7.6.3 | ALHEKM_02220 | -
GTP cyclohydrolase II (25drapp) | GTP + 3 H2O -> 2,5-Diamino-6-(ribosylamino)-4-(3H)-pyrimidinone 5'-phosphate + Formate + 2 H+ + Diphosphate | cytosol | 3.5.4.25 | ALHEKM_01122 or ALHEKM_03135 | -
Diaminohydroxyphosphoribosylaminopryrimidine deaminase (25drapp) | 2,5-Diamino-6-(ribosylamino)-4-(3H)-pyrimidinone 5'-phosphate + H2O + H+ -> 5-Amino-6-(5'-phosphoribosylamino)uracil + Ammonium | cytosol | 3.5.4.26 | ALHEKM_03137 or ALHEKM_04519 | -
5-amino-6-(5-phosphoribosylamino)uracil reductase | 5-Amino-6-(5'-phosphoribosylamino)uracil + H+ + NADPH -> 5-Amino-6-(5'-phosphoribitylamino)uracil + NADP+ | cytosol | 1.1.1.193 | ALHEKM_03137 or ALHEKM_04519 | -
Pyrimidine phosphatase | 5-Amino-6-(5'-phosphoribitylamino)uracil + H2O -> 4-(1-D-Ribitylamino)-5-aminouracil + Phosphate | cytosol | 3.1.3.-, 3.1.3.104 | ALHEKM_01629 or ALHEKM_03076 or ALHEKM_03134 or ALHEKM_03188 | -
GTP diphosphokinase | ATP + GTP -> AMP + Guanosine 3'-diphosphate 5'-triphosphate + H+ | cytosol | 2.7.6.5 | ALHEKM_01119 or ALHEKM_03338 or ALHEKM_01119 | -
Guanosine 3'-diphosphate 5'-triphosphate 3'-diphosphatase | Guanosine 3'-diphosphate 5'-triphosphate + H2O -> GTP + Diphosphate | cytosol | 3.1.7.2 | ALHEKM_01909 | -
Guanosine-5'-triphosphate,3'-diphosphate diphosphatase | Guanosine 3'-diphosphate 5'-triphosphate + H2O -> H+ + Phosphate + Guanosine 3',5'-bis(diphosphate) | cytosol | 3.6.1.11, 3.6.1.40 | ALHEKM_03976 | -
Hydroxymethylpyrimidine kinase (ATP) | 4-Amino-5-hydroxymethyl-2-methylpyrimidine + ATP -> 4-Amino-2-methyl-5-phosphomethylpyrimidine + ADP + H+ | cytosol | 2.7.1.49 | ALHEKM_01723 or ALHEKM_03756 | -
Isochorismate synthase | Chorismate <-> Isochorismate | cytosol | 5.4.4.2 | - | -
Isochorismatase | H2O + Isochorismate -> 2,3-Dihydro-2,3-dihydroxybenzoate + Pyruvate | cytosol | 3.3.2.1 | ALHEKM_02215 or ALHEKM_06327 | -
L threonine kinase | ATP + L-Threonine -> ADP + H+ + L-Threonine O-3-phosphate | cytosol | 2.7.1.177 | ALHEKM_03031 or ALHEKM_05841 | -
3-methyl-2-oxobutanoate hydroxymethyltransferase | 3-Methyl-2-oxobutanoate + H2O + 5,10-Methylenetetrahydrofolate -> 2-Dehydropantoate + 5,6,7,8-Tetrahydrofolate | cytosol | 2.1.2.11 | ALHEKM_04914 | -
2-dehydropantoate 2-reductase | 2-Dehydropantoate + H+ + NADPH -> NADP+ + (R)-Pantoate | cytosol | 1.1.1.169 | ALHEKM_00130 or ALHEKM_00536 or ALHEKM_03798 | -
NAD diphosphatase | H2O + NAD+ -> AMP + 2 H+ + NMN | cytosol | 3.6.1.22, 3.6.1.9 | ALHEKM_02038 or ALHEKM_03708 or ALHEKM_04180 | -
Nicotinamide-nucleotide adenylyltransferase | ATP + H+ + NMN -> NAD+ + Diphosphate | cytosol | 2.7.7.1, 2.7.7.18 | ALHEKM_01745 or ALHEKM_03445 | -
Nicotinamide-nucleotide amidase | H2O + NMN -> Ammonium + Nicotinate D-ribonucleotide | cytosol | 3.5.1.42 | ALHEKM_05946 | -
NAD kinase | ATP + NAD+ -> ADP + H+ + NADP+ | cytosol | 2.7.1.23 | ALHEKM_01902 | -
NAD synthase (nh3) | ATP + Deamino-NAD+ + Ammonium -> AMP + H+ + NAD+ + Diphosphate | cytosol | 6.3.1.5, 6.3.5.1 | ALHEKM_06053 | -
Nmn hydrolysis | H2O + NMN -> Phosphate + N Ribosylnicotinamide | extracellular space | 3.1.3.-, 3.1.3.5 | ALHEKM_04917 | -
Nicotinamidase | H2O + Nicotinamide -> Nicotinate + Ammonium | cytosol | 3.5.1.19 | ALHEKM_05875 or ALHEKM_05956 or ALHEKM_06327 or ALHEKM_06840 | -
Nicotinic acid mononucleotide pyrophosphorylase | ATP + H2O + Nicotinate + 5-Phospho-alpha-D-ribose 1-diphosphate -> ADP + Nicotinate D-ribonucleotide + Phosphate + Diphosphate | cytosol | 6.3.4.21 | ALHEKM_04369 | -
Naphthoate synthase | O-Succinylbenzoyl-CoA -> CoA + 1,4-Dihydroxy-2-naphthoate | cytosol | 4.1.3.36 | ALHEKM_01048 or ALHEKM_04709 | -
Tyrosine lyase | S-Adenosyl-L-methionine + NADPH + L-Tyrosine -> P-Cresol + 5'-Deoxyadenosine + Dehydroglycine + H+ + L-Methionine + NADP+ | cytosol | 4.1.99.19 | ALHEKM_03759 | -

Genes: ALHEKM_06052, ALHEKM_05802, ALHEKM_06046, ALHEKM_02164, ALHEKM_05439, ALHEKM_03917, ALHEKM_00712, ALHEKM_01469, ALHEKM_03303, ALHEKM_01470, ALHEKM_03140, ALHEKM_01794, ALHEKM_04202, ALHEKM_04954, ALHEKM_06156, ALHEKM_01640, ALHEKM_03137, ALHEKM_04519, ALHEKM_05335, ALHEKM_06696, ALHEKM_04913, ALHEKM_04118, ALHEKM_01894, ALHEKM_03444, ALHEKM_01917, ALHEKM_01122, ALHEKM_03135, ALHEKM_03419, ALHEKM_00317, ALHEKM_00847, ALHEKM_03683, ALHEKM_02470, ALHEKM_01048, ALHEKM_03131, ALHEKM_06593, ALHEKM_03932, ALHEKM_05433, ALHEKM_03377, ALHEKM_02272, ALHEKM_04493, ALHEKM_04854, ALHEKM_01745, ALHEKM_04975, ALHEKM_06044, ALHEKM_06804, ALHEKM_00735, ALHEKM_02676, ALHEKM_04944, ALHEKM_04991, ALHEKM_04986, ALHEKM_00130, ALHEKM_00536, ALHEKM_03798, ALHEKM_03358, ALHEKM_02273, ALHEKM_06476, ALHEKM_00913, ALHEKM_04437, ALHEKM_03187, ALHEKM_01997, ALHEKM_04475, ALHEKM_00385, ALHEKM_01202, ALHEKM_03734, ALHEKM_05297, ALHEKM_01722, ALHEKM_01119, ALHEKM_01909, ALHEKM_03338, ALHEKM_04966, ALHEKM_02475, ALHEKM_03119, ALHEKM_05763, ALHEKM_06667, ALHEKM_04481, ALHEKM_06028, ALHEKM_04942, ALHEKM_03976, ALHEKM_07267, ALHEKM_01860, ALHEKM_02123, ALHEKM_01723, ALHEKM_03756, ALHEKM_02220, ALHEKM_02215, ALHEKM_06327, ALHEKM_03031, ALHEKM_05841, ALHEKM_04049, ALHEKM_03332, ALHEKM_03331, ALHEKM_04914, ALHEKM_02038, ALHEKM_03708, ALHEKM_04180, ALHEKM_01902, ALHEKM_06053, ALHEKM_04369, ALHEKM_03445, ALHEKM_05946, ALHEKM_04917, ALHEKM_05875, ALHEKM_05956, ALHEKM_06840, ALHEKM_00499, ALHEKM_04919, ALHEKM_04709, ALHEKM_04981, ALHEKM_04489, ALHEKM_04951, ALHEKM_01713, ALHEKM_04915, ALHEKM_02537, ALHEKM_02163, ALHEKM_05003, ALHEKM_05545, ALHEKM_01629, ALHEKM_03076, ALHEKM_03134, ALHEKM_03188, ALHEKM_05755, ALHEKM_07193, ALHEKM_06966, ALHEKM_02783, ALHEKM_03460, ALHEKM_04968, ALHEKM_06968, ALHEKM_01870, ALHEKM_02078, ALHEKM_04918, ALHEKM_03136, ALHEKM_04271, ALHEKM_04439, ALHEKM_03455, ALHEKM_03759, ALHEKM_04111, ALHEKM_05934, ALHEKM_01741, ALHEKM_03760, ALHEKM_02125, ALHEKM_02681, ALHEKM_02124, ALHEKM_01557

Subsystem: Cofactor and Prosthetic Group Biosynthesis